Fatty acid synthesis in Bacillus simplex SH B26
Subsystem of EMBL GEMs Bacillus simplex SH B26, a genome-scale metabolic model of Bacillus simplex SH B26. It holds 3 reactions and 6 genes.
The model file names no subsystems; reactions are grouped by the subsystem or pathway that their identifiers have in BiGG, VMH, KEGG or MetaCyc, so a group may be only a fragment of its pathway.

reaction | equation | compartment | EC | gene rule | PMID
KAS13: B-ketoacyl synthetase (octadecanoate) | Acetyl-CoA + 23 H+ + 8 Malonyl-CoA + 16 Nicotinamide adenine dinucleotide phosphate - reduced → 8 CO2 + 9 Coenzyme A + 7 H2O + 16 Nicotinamide adenine dinucleotide phosphate + Octadecanoate (n-C18:0) | cytosol | 2.3.1.41 | WP_061461621.1 and WP_061461733.1 and WP_061462094.1 and WP_061462378.1 and WP_061462379.1 and WP_061465660.1 | -
KAS17: B-ketoacyl synthetase (n-C18:1) | Acetyl-CoA + 22 H+ + 8 Malonyl-CoA + 15 Nicotinamide adenine dinucleotide phosphate - reduced → 8 CO2 + 9 Coenzyme A + 7 H2O + 15 Nicotinamide adenine dinucleotide phosphate + Octadecenoate (n-C18:1) | cytosol | - | WP_061461621.1 and WP_061461733.1 and WP_061462094.1 and WP_061462378.1 and WP_061462379.1 and WP_061465660.1 | -
KAS7: B-ketoacyl synthetase (n-C16:1) | Acetyl-CoA + 19 H+ + 7 Malonyl-CoA + 13 Nicotinamide adenine dinucleotide phosphate - reduced → 7 CO2 + 8 Coenzyme A + 6 H2O + Hexadecenoate (n-C16:1) + 13 Nicotinamide adenine dinucleotide phosphate | cytosol | - | WP_061461621.1 and WP_061461733.1 and WP_061462094.1 and WP_061462378.1 and WP_061462379.1 and WP_061465660.1 | -